412419.20 (emmamglass/Bacterial_Pathogens_GENRE_Database): Purine metabolism
Organism: Borrelia duttonii Ly
53 reactions and 50 genes.
The model file names no subsystems; reactions are grouped by the subsystem or pathway that their identifiers have in BiGG, VMH, KEGG or MetaCyc, so a group may be only a fragment of its pathway.
The model names genes by KEGG entries, such as bdu:BDU_382. These are probably homologs, not this organism's own genes.

1. AMP polynucleotidylexotransferase, EC 2.7.7.19, 2.7.7.48, 2.7.7.6
   PPi → ATP  (cytosol)
   Genes: bdu:BDU_382 or stq:Spith_1259 or bdu:BDU_505 or bdu:BDU_383

2. Gtp:Rna Guanylyltransferase (Dna-Directed), EC 2.7.7.48, 2.7.7.6
   PPi → GTP  (cytosol)
   Genes: bdu:BDU_382 or stq:Spith_1259 or bdu:BDU_505 or bdu:BDU_383

3. Sulfate Adenylyltransferase, EC 2.7.7.4
   APS + PPi → Sulfate + ATP  (cytosol)
   Genes: aol:S58_11700 or ahu:A6A40_03165 or paco:AACT_2993 or rpd:RPD_1153 or aar:Acear_2132

4. Adenylylsulfate Kinase, EC 2.7.1.25
   ATP + APS ⇌ 3-phosphoadenylylsulfate + ADP + H+  (cytosol)
   Genes: aol:S58_11700 or ahu:A6A40_03165 or rpd:RPD_1153 or aar:Acear_2132

5. Deoxyadenosine 5'-Triphosphate:Dna Deoxynucleotidyltransferase (Dna-Directed), EC 2.7.7.7
   PPi → dATP  (cytosol)
   Genes: mlc:MSB_A0653 or bdu:BDU_454 or cau:Caur_1621 or mro:MROS_1906 or sns:VC03_03310 or bdu:BDU_463 or bdu:BDU_769 or bdu:BDU_435 or bdu:BDU_550 or bdu:BDU_582

6. Dadp Phosphotransferase, EC 2.7.4.6
   ATP + dADP ⇌ ADP + dATP  (cytosol)
   Genes: bdu:BDU_466

7. dATP:pyruvate 2-O-phosphotransferase, EC 2.7.1.40
   Phosphoenolpyruvate + H+ + dADP ⇌ Pyruvate + dATP  (cytosol)
   Genes: bdu:BDU_347

8. GTP:pyruvate 2-O-phosphotransferase, EC 2.7.1.40
   GDP + Phosphoenolpyruvate + H+ ⇌ Pyruvate + GTP  (cytosol)
   Genes: bdu:BDU_347

9. dATP:pyruvate O2-phosphotransferase, EC 2.7.1.40
   Phosphoenolpyruvate + H+ + dGDP ⇌ Pyruvate + dGTP  (cytosol)
   Genes: bdu:BDU_347

10. Dgdp Phosphotransferase, EC 2.7.4.6
   ATP + dGDP ⇌ ADP + dGTP  (cytosol)
   Genes: bdu:BDU_466

11. 2'-Deoxyguanosine 5'-triphosphate diphosphohydrolase, EC 3.6.1.-, 3.6.1.19
   H2O + dGTP → PPi + 2 H+ + dGMP  (cytosol)
   Genes: bdu:BDU_248

12. Dgmp Phosphotransferase, EC 2.7.4.12, 2.7.4.8
   dGMP + ATP + H+ ⇌ ADP + dGDP  (cytosol)
   Genes: btg:BTB_502p06140

13. 2'-Deoxyguanosine 5'-diphosphate:oxidized-thioredoxin, EC 1.17.4.1
   GDP + trdrd ⇌ H2O + dGDP + trdox  (cytosol)
   Genes: bdu:BDU_1076 or bdu:BDU_1075 or pzi:CWO85_01355

14. 2'-Deoxyadenosine 5'-diphosphate:oxidized-thioredoxin, EC 1.17.4.1
   ADP + trdrd ⇌ H2O + dADP + trdox  (cytosol)
   Genes: bdu:BDU_1076 or bdu:BDU_1075 or pzi:CWO85_01355

15. Atp:Damp Phosphotransferase, EC 2.7.4.11, 2.7.4.3
   ATP + H+ + dAMP ⇌ ADP + dADP  (cytosol)
   Genes: bdu:BDU_411

16. Deoxyguanosine 5'-Triphosphate:Dna Deoxynucleotidyltransferase (Dna-Directed), EC 2.7.7.7
   PPi → dGTP  (cytosol)
   Genes: mlc:MSB_A0653 or bdu:BDU_454 or cau:Caur_1621 or mro:MROS_1906 or sns:VC03_03310 or bdu:BDU_463 or bdu:BDU_769 or bdu:BDU_435 or bdu:BDU_550 or bdu:BDU_582

17. Adenylate Cyclase, Nucleus, EC 4.6.1.1
   ATP → cAMP + PPi + H+  (cytosol)
   Genes: dwd:DSCW_13720 or sulr:B649_05835 or bdu:BDU_726 or slr:L21SP2_2607 or bof:FQV39_14950 or apm:HIMB5_00008340

18. Adenosine 3',5'-Phosphate 5'-Nucleotidohydrolase, Nucleus, EC 3.1.4.17, 3.1.4.53
   H2O + cAMP → AMP + H+  (cytosol)
   Genes: ccoh:SAMEA4530647_0482

19. Guanylate Cyclase, Nucleus, EC 4.6.1.1, 4.6.1.2
   GTP → cGMP + PPi + H+  (cytosol)
   Genes: dwd:DSCW_13720 or sulr:B649_05835 or bdu:BDU_726 or slr:L21SP2_2607 or bof:FQV39_14950 or apm:HIMB5_00008340

20. APS:ATP adenylyltransferase, EC 2.7.7.53
   ATP + APS → AppppA + Sulfate + H+  (cytosol)
   Genes: mmal:CKJ54_13250

21. ADP:ATP adenylyltransferase, EC 2.7.7.53
   ATP + ADP → Phosphate + H+ + AppppA  (cytosol)
   Genes: mmal:CKJ54_13250

22. Gtp Diphosphokinase, EC 2.7.6.5
   ATP + GTP ⇌ Guanosine 5'-triphosphate,3'-diphosphate + AMP + 2 H+  (cytosol)
   Genes: bdu:BDU_196

23. Guanosine-5'-Triphosphate,3'-Diphosphate Pyrophosphatase, EC 3.6.1.11, 3.6.1.40
   H2O + Guanosine 5'-triphosphate,3'-diphosphate → Phosphate + H+ + Guanosine 3',5'-bis(diphosphate)  (cytosol)
   Genes: tcm:HL41_06670

24. Guanosine-3',5'-bis(diphosphate) 3'-pyrophosphohydrolase, EC 3.1.7.2
   Guanosine 3',5'-bis(diphosphate) + H2O → PPi + GDP  (cytosol)
   Genes: bdu:BDU_196

25. ATP:IDP phosphotransferase, EC 2.7.4.6
   ATP + IDP ⇌ ADP + ITP  (cytosol)
   Genes: bdu:BDU_466

26. Inosine 5'-triphosphate pyrophosphohydrolase, EC 3.6.1.-, 3.6.1.19, 3.6.1.8
   H2O + ITP → PPi + 2 H+ + IMP  (cytosol)
   Genes: bdu:BDU_248

27. IMP dehydrogenase, EC 1.1.1.205
   H2O + NAD + IMP ⇌ NADH + H+ + XMP  (cytosol)
   Genes: bdu:BDU_1143 or bdu:BDU_13003 or egv:EGCR1_12365

28. Gmp Synthetase, EC 6.3.4.1, 6.3.5.2
   ATP + NH3 + XMP → PPi + AMP + 3 H+ + GMP  (cytosol)
   Genes: bdu:BDU_1142

29. Guanylate Kinase, EC 2.7.4.8
   ATP + H+ + GMP ⇌ ADP + GDP  (cytosol)
   Genes: btg:BTB_502p06140

30. GMP synthase, EC 6.3.5.2
   H2O + ATP + L-Glutamine + XMP → PPi + AMP + L-Glutamate + 3 H+ + GMP  (cytosol)
   Genes: bdu:BDU_1142

31. ADENYLOSUCCINATE-SYNTHASE-RXN, EC 6.3.4.4
   GTP + L-Aspartate + IMP → Adenylosuccinate + Phosphate + GDP + 2 H+  (cytosol)
   Genes: bdu:BDU_419

32. 6-N-(1,2-dicarboxyethyl)AMP AMP-lyase, EC 4.3.2.2
   Adenylosuccinate ⇌ AMP + Fumarate  (cytosol)
   Genes: bdu:BDU_420

33. 6-N-(1,2-Dicarboxyethyl)Amp Amp-Lyase, EC 4.3.2.2
   SAICAR ⇌ Fumarate + AICAR  (cytosol)
   Genes: bdu:BDU_420

34. 10-Formyltetrahydrofolate:5'-phosphoribosyl-5-amino-4-, EC 2.1.2.3
   10-Formyltetrahydrofolate + AICAR ⇌ Tetrahydrofolate + FAICAR  (cytosol)

35. IMP 1,2-hydrolase (decyclizing), EC 2.1.2.3, 3.5.4.10
   FAICAR → H2O + IMP  (cytosol)

36. ATP:ADP phosphatransferase
   →
   Genes: bdu:BDU_466 Closed in the default model.

37. Gdp Phosphotransferase, EC 2.7.4.6
   ATP + GDP ⇌ ADP + GTP  (cytosol)
   Genes: bdu:BDU_466

38. Atp:Didp Phosphotransferase, EC 2.7.4.6
   dIDP + ATP ⇌ dITP + ADP  (cytosol)
   Genes: bdu:BDU_466

39. 2'-Deoxyinosine-5'-triphosphate pyrophosphohydrolase, EC 3.6.1.-, 3.6.1.19
   H2O + dITP → dIMP + PPi + 2 H+  (cytosol)
   Genes: bdu:BDU_248

40. ATP:carbamate phosphotransferase, EC 2.7.2.2
   ADP + 2 H+ + Carbamoylphosphate → ATP + CO2 + NH3  (cytosol)
   Genes: bdu:BDU_857

41. Hypoxanthine Phosphoribosyltransferase, EC 2.4.2.8
   HYXN + PRPP → IMP + PPi + H+  (cytosol)
   Genes: bdu:BDU_418

42. ADENPRIBOSYLTRAN-RXN, EC 2.4.2.7, 2.4.2.8
   PRPP + Adenine → PPi + AMP + H+  (cytosol)
   Genes: bdu:BDU_418 or syf:Synpcc7942_2454 or bdu:BDU_782

43. Diphosphate 5-Phospho-Alpha-D-Ribosyltransferase, EC 2.4.2.22, 2.4.2.7, 2.4.2.8
   PRPP + Guanine → GMP + PPi + H+  (cytosol)
   Genes: bdu:BDU_418 or syf:Synpcc7942_2454 or bdu:BDU_782

44. Xmp:Pyrophosphate Phosphoribosyltransferase, EC 2.4.2.22, 2.4.2.8
   XAN + PRPP → XMP + PPi + H+  (cytosol)
   Genes: bdu:BDU_418

45. 1-(5'-Phosphoribosyl)-5-Amino-4-Imidazolecarboxamide:Pyrophosphate Phosphoribosyltransferase, EC 2.4.2.7
   5-Amino-4-imidazolecarboxyamide + PRPP → AICAR + PPi + H+  (cytosol)
   Genes: syf:Synpcc7942_2454 or bdu:BDU_782

46. ATP:deoxyadenosine 5'-phosphotransferase, EC 2.7.1.76
   Deoxyadenosine + ATP ⇌ dAMP + ADP + H+  (cytosol)
   Genes: bdu:BDU_239

47. ADENOSINE-KINASE-RXN, EC 2.7.1.20, 2.7.1.74
   Adenosine + ATP → ADP + AMP + H+  (cytosol)
   Genes: bdu:BDU_239

48. Polyribonucleotide:Phosphate Guanylyltransferase, EC 2.7.7.8
   Phosphate → GDP  (cytosol)
   Genes: bdu:BDU_813

49. Polyribonucleotide:Phosphate Adenylyltransferase, EC 2.7.7.8
   Phosphate → ADP  (cytosol)
   Genes: bdu:BDU_813

50. XTP pyrophosphohydrolase, EC 3.6.1.-, 3.6.1.19, 3.6.1.66
   XTP + H2O → PPi + 2 H+ + XMP  (cytosol)
   Genes: bdu:BDU_248

51. GTP diphosphohydrolase (diphosphate-forming), EC 3.6.1.19, 3.6.1.8
   H2O + GTP → PPi + 2 H+ + GMP  (cytosol)
   Genes: bdu:BDU_248

52. 3.6.4.9-RXN, EC 3.6.1.15, 3.6.1.3, 3.6.1.5
   H2O + ATP → ADP + Phosphate + H+  (cytosol)
   Genes: ges:VT84_08615

53. Adenylokinase, EC 2.7.4.3
   ATP + AMP + H+ ⇌ 2 ADP  (cytosol)
   Genes: bdu:BDU_411

Genes: bdu:BDU_382, stq:Spith_1259, bdu:BDU_505, bdu:BDU_383, aol:S58_11700, ahu:A6A40_03165, paco:AACT_2993, rpd:RPD_1153, aar:Acear_2132, mlc:MSB_A0653, bdu:BDU_454, cau:Caur_1621, mro:MROS_1906, sns:VC03_03310, bdu:BDU_463, bdu:BDU_769, bdu:BDU_435, bdu:BDU_550, bdu:BDU_582, dwd:DSCW_13720, sulr:B649_05835, bdu:BDU_726, slr:L21SP2_2607, bof:FQV39_14950, apm:HIMB5_00008340, mmal:CKJ54_13250, bdu:BDU_196, ccoh:SAMEA4530647_0482, bdu:BDU_466, bdu:BDU_857, bdu:BDU_418, syf:Synpcc7942_2454, bdu:BDU_782, btg:BTB_502p06140, bdu:BDU_1076, bdu:BDU_1075, pzi:CWO85_01355, bdu:BDU_1143, bdu:BDU_13003, egv:EGCR1_12365, bdu:BDU_419, tcm:HL41_06670, bdu:BDU_239, bdu:BDU_347, bdu:BDU_813, bdu:BDU_248, ges:VT84_08615, bdu:BDU_420, bdu:BDU_411, bdu:BDU_1142